Transport [c, p] in Saccharomyces cerevisiae S288C
Subsystem of The Consensus Genome-Scale Metabolic Model of Yeast (hongzhonglu/digital_cell_course), a genome-scale metabolic model of Saccharomyces cerevisiae S288C. It holds 28 reactions and 1 gene.

reaction | equation | compartment | EC | gene rule | PMID
r_1610: 4-hydroxy-2-oxoglutarate transport | 4-hydroxy-2-oxoglutarate [cytoplasm] ⇌ 4-hydroxy-2-oxoglutarate [peroxisome] | several | - | - | -
r_1638: acetylcarnitine transport | O-acetylcarnitine [peroxisome] → O-acetylcarnitine [cytoplasm] | several | - | - | -
r_1647: AKG transporter, peroxisome | 2-oxoglutarate [cytoplasm] ⇌ 2-oxoglutarate [peroxisome] | several | - | - | -
r_1659: aspartate-glutamate transporter | L-aspartate [cytoplasm] + L-glutamate [peroxisome] ⇌ L-aspartate [peroxisome] + L-glutamate [cytoplasm] | several | - | - | -
r_1673: carnitine transport | (R)-carnitine [cytoplasm] → (R)-carnitine [peroxisome] | several | - | - | -
r_1674: carnitine-acetylcarnitine carrier | (R)-carnitine [cytoplasm] + O-acetylcarnitine [peroxisome] → (R)-carnitine [peroxisome] + O-acetylcarnitine [cytoplasm] | several | - | - | -
r_1695: CO2 transport | CO2 [cytoplasm] ⇌ CO2 [peroxisome] | several | - | - | -
r_1700: coenzyme A transport | CoA [peroxisome] ⇌ CoA [cytoplasm] | several | - | - | -
r_1747: diphosphate transport | diphosphate [cytoplasm] ⇌ diphosphate [peroxisome] | several | - | - | -
r_1770: fatty acid transport | decanoate [cytoplasm] ⇌ decanoate [peroxisome] | several | - | FAT1 | -
r_1775: fatty acid transport | palmitoleate [cytoplasm] ⇌ palmitoleate [peroxisome] | several | - | FAT1 | -
r_1776: fatty acid transport | octanoate [cytoplasm] ⇌ octanoate [peroxisome] | several | - | - | -
r_1817: glyoxylate transport | glyoxylate [cytoplasm] ⇌ glyoxylate [peroxisome] | several | - | - | -
r_1830: H+ diffusion | H+ [cytoplasm] ⇌ H+ [peroxisome] | several | - | - | -
r_1885: L-erythro-4-hydroxyglutamate transport | erythro-4-hydroxy-L-glutamic acid [cytoplasm] ⇌ erythro-4-hydroxy-L-glutamic acid [peroxisome] | several | - | - | -
r_1971: NMN transport | NMN [cytoplasm] ⇌ NMN [peroxisome] | several | - | - | -
r_1980: O2 transport | oxygen [cytoplasm] ⇌ oxygen [peroxisome] | several | - | - | -
r_1991: oxidized thioredoxin transport | TRX1 disulphide [cytoplasm] ⇌ TRX1 disulphide [peroxisome] | several | - | - | -
r_2037: reduced thioredoxin transport | TRX1 [cytoplasm] ⇌ TRX1 [peroxisome] | several | - | - | -
r_2087: tyrosine transport | L-tyrosine [cytoplasm] ⇌ L-tyrosine [peroxisome] | several | - | - | -
r_2098: water diffusion | H2O [cytoplasm] ⇌ H2O [peroxisome] | several | - | - | -
r_2229: butyrate (n-C4:0) transport, cytoplasm-peroxisome | butyrate [cytoplasm] ⇌ butyrate [peroxisome] | several | - | - | -
r_2230: hexanoate (n-C6:0) transport, cytoplasm-peroxisome | hexanoate [cytoplasm] ⇌ hexanoate [peroxisome] | several | - | - | -
r_4601: 3-(4-hydroxyphenyl)pyruvate transport | 3-(4-hydroxyphenyl)pyruvate [cytoplasm] + H+ [cytoplasm] ⇌ 3-(4-hydroxyphenyl)pyruvate [peroxisome] + H+ [peroxisome] | several | - | - | -
r_4686: propionate transport, cytosol | propionate [peroxisome] ⇌ propionate [cytoplasm] | several | - | - | -
r_1688: citrate/isocitrate antiport | citrate [cytoplasm] + isocitrate [peroxisome] ⇌ citrate [peroxisome] + isocitrate [cytoplasm] | several | - | - | -
r_1689: citrate/malate antiport | (S)-malate [cytoplasm] + citrate [peroxisome] ⇌ (S)-malate [peroxisome] + citrate [cytoplasm] | several | - | - | -
r_1930: malate/oxaloacetate shuttle | (S)-malate [peroxisome] + oxaloacetate [cytoplasm] ⇌ (S)-malate [cytoplasm] + oxaloacetate [peroxisome] | several | - | - | -